Organism: Mus musculus
Category: Metabolite Pathway / Metabolic

Summary:
A triglyceride (TG, triacylglycerol, TAG, or triacylglyceride) is an ester derived from glycerol and three fatty acids. Triglycerides are the main constituents of body fat in humans and other animals, as well as vegetable fat. They are also present in the blood to enable the bidirectional transference of adipose fat and blood glucose from the liver, and are a major component of human skin oils (Wikipedia). De novo biosynthesis of triglycerides is also known as the phosphatidic acid pathway, and it is mainly associated with the liver and adipose tissue. All membrane-localized enzymes are coloured dark green in the image. First, dihydroxyacetone phosphate (or glycerone phosphate) from glycolysis is used by the cytosolic enzyme glycerol-3-phosphate dehydrogenase [NAD(+)] to synthesize sn-glycerol 3-phosphate. Second, the mitochondrial outer membrane enzyme glycerol-3-phosphate acyltransferase esterifies an acyl-group to the sn-1 position of sn-glycerol 3-phosphate to form 1-acyl-sn-glycerol 3-phosphate (lysophosphatidic acid or LPA). The next three steps are localized to the endoplasmic reticulum membrane. The enzyme 1-acyl-sn-glycerol-3-phosphate acyltransferase converts LPA into phosphatidic acid (1,2-diacyl-sn-glycerol 3-phosphate) by esterifying an acyl-group to the sn-2 position of the glycerol backbone. Next, magnesium-dependent phosphatidate phosphatase catalyzes the conversion of phosphatidic acid into diacylglycerol. Last, the enzyme diacylglycerol O-acyltransferase synthesizes triacylglycerol from diacylglycerol and a fatty acyl-CoA.

Proteins:
Diacylglycerol O-acyltransferase 1 (Dgat1, Q9Z2A7); Glycerol-3-phosphate acyltransferase 1, mitochondrial (Gpam, Q61586); Phosphatidate phosphatase LPIN1 (Lpin1, Q91ZP3); 1-acyl-sn-glycerol-3-phosphate acyltransferase beta (Agpat2, Q8K3K7); Glycerol-3-phosphate dehydrogenase [NAD(+)], cytoplasmic (Gpd1, P13707)

Metabolites:
Coenzyme A; DG(18:3(6Z,9Z,12Z)/20:0/0:0); Dihydroxyacetone phosphate; Eicosanoyl-CoA; Glycerol 3-phosphate; Gondoyl-CoA; Hydrogen Ion; LPA(18:3(6Z,9Z,12Z)/0:0); NAD; NADH; PA(18:3(6Z,9Z,12Z)/20:0); Phosphate; TG(18:3(6Z,9Z,12Z)/20:0/20:1(11Z)); Water; gamma-Linolenoyl-CoA

Reactions and transport:
1. NADH + Dihydroxyacetone phosphate + Hydrogen Ion => NAD + Glycerol 3-phosphate; catalyst: Glycerol-3-phosphate dehydrogenase [NAD(+)], cytoplasmic (Gpd1)
2. gamma-Linolenoyl-CoA + Glycerol 3-phosphate => Coenzyme A + LPA(18:3(6Z,9Z,12Z)/0:0); catalyst: Glycerol-3-phosphate acyltransferase 1, mitochondrial (Gpam)
3. Transport: LPA(18:3(6Z,9Z,12Z)/0:0) [Mitochondrial Outer Membrane] => LPA(18:3(6Z,9Z,12Z)/0:0) [Endoplasmic Reticulum Membrane]
4. Eicosanoyl-CoA + LPA(18:3(6Z,9Z,12Z)/0:0) => Coenzyme A + PA(18:3(6Z,9Z,12Z)/20:0); catalyst: 1-acyl-sn-glycerol-3-phosphate acyltransferase beta (Agpat2)
5. Water + PA(18:3(6Z,9Z,12Z)/20:0) => DG(18:3(6Z,9Z,12Z)/20:0/0:0) + Phosphate; catalyst: Phosphatidate phosphatase LPIN1 (Lpin1)
6. DG(18:3(6Z,9Z,12Z)/20:0/0:0) + Gondoyl-CoA => Coenzyme A + TG(18:3(6Z,9Z,12Z)/20:0/20:1(11Z)); catalyst: Diacylglycerol O-acyltransferase 1 (Dgat1)

Linked pathways:
Glycolysis via Dihydroxyacetone phosphate

References:
PMID 8944226, PMID 3027100, PMID 3755721, PMID 3015943, PMID 11792863, PMID 11138012, PMID 16141072

Pathway: De Novo Triacylglycerol Biosynthesis TG(18:3(6Z,9Z,12Z)/20:0/20:1(11Z)) (SMP0066917, PW067927)